Exchange and demand reactions in Bacteroides fragilis YCH46
Subsystem of Bacteroides fragilis YCH46 (cgj-tang/MAMBO_MCMC_run), a genome-scale metabolic model of Bacteroides fragilis YCH46. It holds 110 reactions.

Boundary reactions, extracellular, leaves the system: 4-Aminobutanoate; N-acetyl-D-galactosamine; Arsenobetaine; Cob(II)alamin; Cadmium; N,N-diacetylchitobiose; carbon dioxide; chromate; crotonobetaine; Deoxyinosine; Deoxyuridine; D-Galacturonate; gamma-butyrobetaine; glycolaldehyde; D-glucuronate; glycine betaine; Hg2+; Inosine; Isobutyrate, 2-Methylpropanoate; (R)-lactate; (S)-lactate; maltotriose; mannotriose (beta-1,4); Ammonium; O2; phenylacetate; propionate; Diphosphate; Stachyose; Succinate; thiosulfate(2-); Urea.

Boundary reactions, extracellular, both ways: acetate; N-acetyl-D-glucosamine; N-acetylneuraminate; Adenosine; Adenosylcobalamin; Amylopectin, 900 repeat units; amylose (n=300 repeat units, alpha-1,4-glc); L-arabinose; L-asparagine; Biotin; calcium(2+); Cob(I)alamin; Citrate; Chloride; Co2+; Cu2+; L-cysteine; Cytidine; 2-deoxyadenosine; Deoxycytidine; laurate; Deoxyguanosine; Fe2+; Fe3+; Formate; D-Fructose; D-Galactose; D-Glucosamine; D-glucose; L-glutamate(1-); Glycine; Guanosine; proton; Hydrogen; Water; Hydrogen sulfide; Hexadecanoate (n-C16:0); Indole; potassium; Kestopentaose (4 fru, 1 glc inulin-type fructo-oligosaccharide); Lactose; L-leucine; L-lysinium(1+); Maltose; D-Mannose; Melibiose; L-methionine; magnesium; Mn2+; Sodium; Nicotinate; Nitrite; octadecanoate (n-C18:0); Ornithine; L-phenylalanine; Protoheme; hydrogenphosphate; L-proline; Putrescine; Ubiquinone-8; Raffinose; L-serine; Siroheme; sulfate; Spermidine; starch, structure 1 (1,6-{7[1,4-Glc], 4[1,4-Glc]}); Sucrose; L-threonine; Thymidine; L-tryptophan; tetradecanoate (n-C14:0); uracil; Uridine; L-valine; Xanthine; aldehydo-D-xylose; Zinc.

Boundary reactions, cytosol, leaves the system: Produced biomass.